Histidine Biosynthesis (SMP0644328)

Organism: Roseomonas mucosa ATCC BAA-692
Category: Metabolite Pathway / Metabolic
Propagated by homology from SMP0000830

Summary:
Histidine biosynthesis starts with a product of PRPP biosynthesis pathway, phosphoribosyl pyrophosphate which interacts with a hydrogen ion through an ATP phosphoribosyltransferase resulting in an pyrophosphate and a phosphoribosyl-ATP. The phosphoribosyl-ATP interacts with water through a phosphoribosyl-AMP cyclohydrolase / phosphoribosyl-ATP pyrophosphatase resulting in the release of pyrophosphate, hydrogen ion and a phosphoribosyl-AMP. The same enzyme proceeds to interact with phosphoribosyl-AMP and water resulting in a 1-(5'-Phosphoribosyl)-5-amino-4-imidazolecarboxamide. The product is then isomerized by a N-(5'-phospho-L-ribosyl-formimino)-5-amino-1-(5'-phosphoribosyl)-4-imidazolecarboxamide isomerase resulting in a PhosphoribosylformiminoAICAR-phosphate, which reacts with L-glutamine through an imidazole glycerol phosphate synthase resulting in a L-glutamic acid, hydrogen ion, 5-aminoimidazole-4-carboxamide and a D-erythro-imidazole-glycerol-phosphate. D-erythro-imidazole-glycerol-phosphate reacts with a imidazoleglycerol-phosphate dehydratase / histidinol-phosphatase, dehydrating the compound and resulting in a imidazole acetol-phosphate. Next, imidazole acetol-phosphate reacts with L-glutamic acid through a histidinol-phosphate aminotransferase, releasing oxoglutaric acid and L-histidinol-phosphate. The latter compound interacts with water and a imidazoleglycerol-phosphate dehydratase / histidinol-phosphatase resulting in L-histidinol and phosphate. L-histidinol interacts with a NAD-driven histidinol dehydrogenase resulting in a Histidinal. Histidinal in turn reacts with water in a NAD driven histidinal dehydrogenase resulting in L-Histidine. L-Histidine then represses ATP phosphoribosyltransferase, regulation its own biosynthesis.